Valine, leucine and isoleucine degradation in Methanococcus maripaludis S2
Subsystem of 2014_05_05_dde_model (marichards/methanococcus), a genome-scale metabolic model of Methanococcus maripaludis S2. It holds 3 reactions and 1 gene.
The model file names no subsystems; reactions are grouped by the subsystem or pathway that their identifiers have in BiGG, VMH, KEGG or MetaCyc, so a group may be only a fragment of its pathway.

1. L-Leucine:2-oxoglutarate aminotransferase, EC 2.6.1.42, 2.6.1.6, 2.6.1.67
   2-Oxoglutarate + L-Leucine <=> L-Glutamate + 4MOP  (cytosol)
   Genes: fig|267377.1.peg.132

2. L-Isoleucine:2-oxoglutarate aminotransferase, EC 2.6.1.42
   2-Oxoglutarate + L-Isoleucine <=> L-Glutamate + 3MOP  (cytosol)
   Genes: fig|267377.1.peg.132

3. L-Valine:2-oxoglutarate aminotransferase, EC 2.6.1.42, 2.6.1.6
   2-Oxoglutarate + L-Valine <=> 3-Methyl-2-oxobutanoate + L-Glutamate  (cytosol)
   Genes: fig|267377.1.peg.132